dimethyl sulfide biosynthesis from methionine in an organism or community that the file does not name
Subsystem of MAGs_co_8030 (ParkinsonLab/ChickenGIT_modeling), a genome-scale metabolic model of an organism or community that the file does not name. It holds 4 reactions and 1 gene.

- H2O + L-Methionine => NH3 + MTTL + 2-Oxobutyrate in the cytosol. L-methionine methanethiol-lyase (deaminating;2-oxobutanoate-forming) (EC 4.4.1.11), encoded by MAGs_co_8030_fna34_11621_12880.
- H2O + Selenomethionine <=> NH3 + 2-Oxobutyrate + Methaneselenol in the cytosol. Selenomethionine methanethiol-lyase (deaminating) (EC 4.4.1.11), encoded by MAGs_co_8030_fna34_11621_12880.
- L-Methionine <=> MTTL + 2-Aminobut-2-enoate in the cytosol. L-methionine methanethiol-lyase (EC 4.4.1.11), encoded by MAGs_co_8030_fna34_11621_12880.
- H2O + 2-Aminobut-2-enoate => NH3 + 2-Oxobutyrate in the cytosol. 2-Aminobut-2-enoate aminohydrolase (spontaneous) (EC 4.4.1.11), encoded by MAGs_co_8030_fna34_11621_12880.